Fatty acid biosynthesis in Bacillus cereus Rock3 29
Subsystem of AGORA2 Bacillus cereus Rock3 29, a genome-scale metabolic model of Bacillus cereus Rock3 29, version 2.01. It holds 3 reactions and 2 genes.

reaction | equation | compartment | EC | gene rule | PMID
HOPC4OR: 3-Hydroxy-OPC4-CoA :NAD+ Oxidoreductase | 3-Hydroxy-OPC4-CoA + NAD+ <-> 3-Oxo-OPC4-CoA + H+ + NADH | cytosol | - | BCERE0020_RS23430 or WP_000486372.1 | -
HOPC6OR: 3-Hydroxy-OPC6-CoA:NAD+ Oxidoreductase | 3-Hydroxy-OPC6-CoA + NAD+ <-> 3-Oxo-OPC6-CoA + H+ + NADH | cytosol | - | BCERE0020_RS23430 or WP_000486372.1 | -
HOPC8OR: 3-Hydroxy-OPC8-CoA:NAD+ Oxidoreductase | 3-Hydroxy-OPC8-CoA + NAD+ <-> 3-Oxo-OPC8-CoA + H+ + NADH | cytosol | - | BCERE0020_RS23430 or WP_000486372.1 | -